sphingosine and sphingosine-1-phosphate metabolism in an organism or community that the file does not name
Subsystem of bin_155 (David-Lee86/min-com-choc), a genome-scale metabolic model of an organism or community that the file does not name. It holds 10 reactions and 18 genes.

1. N-acylsphingosine amidohydrolase
   a sphingosine ceramide + H2O -> sphingosine + a fatty acid  (cytosol)
   Genes: bin_155_contig700_4604_5149_+

2. rxn01411
   sphingosine + ATP -> H+ + sphingosine 1-phosphate + ADP  (cytosol)
   Genes: (bin_155_contig658_145_1347_-) or (bin_155_contig658_1_135_-)

3. rxn03458
   sphingosine 1-phosphate -> (2E)-hexadecenal + O-phosphoethanolamine  (cytosol)

4. RXN-16656
   (2E)-hexadecenal + NAD+ + H2O -> (2E)-hexadecenoate + NADH + 2 H+  (cytosol)
   Genes: (bin_155_contig85_4064_4207_-) or (bin_155_contig93_5296_5745_+) or (bin_155_contig85_2843_2998_-) or (bin_155_contig93_4616_4888_+) or (bin_155_contig801_1692_1901_+) or (bin_155_contig801_1967_2473_+) or (bin_155_contig85_3255_3398_-) or (bin_155_contig801_2520_3032_+) or (bin_155_contig85_3595_3855_-)

5. RXN-19751
   (2E)-hexadecenoate + CoA + ATP -> (2E)-hexadecenoyl-CoA + diphosphate + AMP  (cytosol)
   Genes: (bin_155_contig604_398_754_+) or (bin_155_contig943_4151_4741_-) or (bin_155_contig604_672_995_+) or (bin_155_contig943_5085_5606_-) or (bin_155_contig604_1264_1437_+) or (bin_155_contig604_3_218_+)

6. trans-Hexadec-2-enoyl-CoA reductase
   (2E)-hexadecenoyl-CoA + NADPH + H+ -> palmitoyl-CoA + NADP+  (cytosol)

7. hexadecanal:NADP+ delta2-oxidoreductase
   (2E)-hexadecenal + NADPH + H+ -> hexadecanal + NADP+  (cytosol)

8. Palmitaldehyde:NAD+ oxidoreductase
   hexadecanal + NAD+ + H2O -> palmitate + NADH + 2 H+  (cytosol)
   Genes: (bin_155_contig85_4064_4207_-) or (bin_155_contig93_5296_5745_+) or (bin_155_contig85_2843_2998_-) or (bin_155_contig93_4616_4888_+) or (bin_155_contig801_1692_1901_+) or (bin_155_contig801_1967_2473_+) or (bin_155_contig85_3255_3398_-) or (bin_155_contig801_2520_3032_+) or (bin_155_contig85_3595_3855_-)

9. Palmitate:CoA ligase (AMP-forming)
   palmitate + CoA + ATP -> palmitoyl-CoA + diphosphate + AMP  (cytosol)
   Genes: (bin_155_contig604_398_754_+) or (bin_155_contig943_4151_4741_-) or (bin_155_contig604_672_995_+) or (bin_155_contig943_5085_5606_-) or (bin_155_contig604_1264_1437_+) or (bin_155_contig604_3_218_+)

10. 3-sn-phosphatidate phosphohydrolase
   sphingosine 1-phosphate + H2O -> sphingosine + phosphate  (cytosol)